# Glycolysis / Gluconeogenesis - Sphingobacterium sp. R2
KEGG pathway sprz00010
Organism: Sphingobacterium sp. R2 (Prokaryotes > Bacteria > Bacteroidota > Sphingobacterium)
Derived from the reference map by orthology, which does not show that the pathway is active here.
Only part of this genome's gene assignments is listed here.
Class: Metabolism > Carbohydrate metabolism

Glycolysis is the process of converting glucose into pyruvate and generating small amounts of ATP (energy) and NADH (reducing power). It is a central pathway that produces important precursor metabolites: six-carbon compounds of glucose-6P and fructose-6P and three-carbon compounds of glycerone-P, glyceraldehyde-3P, glycerate-3P, phosphoenolpyruvate, and pyruvate. Acetyl-CoA, another important precursor metabolite, is produced by oxidative decarboxylation of pyruvate. When the enzyme genes of this pathway are examined in completely sequenced genomes, the reaction steps of three-carbon compounds from glycerone-P to pyruvate form a conserved core module, which is found in almost all organisms and which sometimes contains operon structures in bacterial genomes. Gluconeogenesis is a synthesis pathway of glucose from noncarbohydrate precursors. It is essentially a reversal of glycolysis with minor variations of alternative paths.

Glycolysis (Embden-Meyerhof pathway), glucose => pyruvate (module M00001, complete in this genome)
1. alpha-D-Glucose => alpha-D-Glucose 6-phosphate. Reaction R01786 or R02189 or R09085.
2. alpha-D-Glucose 6-phosphate <=> D-Fructose 6-phosphate (R13199, EC 5.3.1.9). Catalysed by glucose-6-phosphate isomerase: pgi (VXM68_05605).
3. D-Fructose 6-phosphate => D-Fructose 1,6-bisphosphate. ATP + D-Fructose 6-phosphate <=> ADP + D-Fructose 1,6-bisphosphate (R00756, EC 2.7.1.11). Catalysed by 6-phosphofructokinase 1: pfkA (VXM68_04200), pfkA (VXM68_17820); 6-phosphofructokinase 2: VXM68_18005.
4. D-Fructose 1,6-bisphosphate <=> Glycerone phosphate + D-Glyceraldehyde 3-phosphate (R01068, EC 4.1.2.13). Catalysed by fructose-bisphosphate aldolase, class II: fbaA (VXM68_00610).
5. Glycerone phosphate <=> D-Glyceraldehyde 3-phosphate. D-Glyceraldehyde 3-phosphate <=> Glycerone phosphate (R01015, EC 5.3.1.1). Catalysed by triosephosphate isomerase (TIM): tpiA (VXM68_00455).
6. D-Glyceraldehyde 3-phosphate <=> 3-Phospho-D-glyceroyl phosphate. D-Glyceraldehyde 3-phosphate + Orthophosphate + NAD+ <=> 3-Phospho-D-glyceroyl phosphate + NADH + H+ (R01061, EC 1.2.1.12). Catalysed by glyceraldehyde 3-phosphate dehydrogenase (phosphorylating): VXM68_07185.
7. 3-Phospho-D-glyceroyl phosphate <=> 3-Phospho-D-glycerate. Reaction R01512.
8. 3-Phospho-D-glycerate <=> 2-Phospho-D-glycerate. 2-Phospho-D-glycerate <=> 3-Phospho-D-glycerate (R01518, EC 5.4.2.12). Catalysed by 2,3-bisphosphoglycerate-independent phosphoglycerate mutase: gpmI (VXM68_21915).
9. 2-Phospho-D-glycerate <=> Phosphoenolpyruvate. 2-Phospho-D-glycerate <=> Phosphoenolpyruvate + H2O (R00658, EC 4.2.1.11). Catalysed by enolase 1/2/3: eno (VXM68_19895).
10. Phosphoenolpyruvate => Pyruvate. ATP + Pyruvate <=> ADP + Phosphoenolpyruvate (R00200, EC 2.7.1.40). Catalysed by pyruvate kinase: pyk (VXM68_07545).

Gluconeogenesis, oxaloacetate => fructose-6P (module M00003, complete in this genome)
1. Oxaloacetate => Phosphoenolpyruvate. ATP + Oxaloacetate <=> ADP + Phosphoenolpyruvate + CO2 (R00341, EC 4.1.1.49). Catalysed by phosphoenolpyruvate carboxykinase (ATP): pckA (VXM68_17425).
2. Phosphoenolpyruvate <=> 2-Phospho-D-glycerate. Reaction R00658 (eno), as in step 9 of module M00001.
3. 2-Phospho-D-glycerate <=> 3-Phospho-D-glycerate. Reaction R01518 (gpmI), as in step 8 of module M00001.
4. 3-Phospho-D-glycerate <=> 3-Phospho-D-glyceroyl phosphate. Reaction R01512.
5. 3-Phospho-D-glyceroyl phosphate <=> D-Glyceraldehyde 3-phosphate. Reaction R01061 (VXM68_07185), as in step 6 of module M00001.
6. D-Glyceraldehyde 3-phosphate <=> Glycerone phosphate. Reaction R01015 (tpiA), as in step 5 of module M00001.
7. Glycerone phosphate + D-Glyceraldehyde 3-phosphate <=> D-Fructose 1,6-bisphosphate. Reaction R01068 (fbaA), as in step 4 of module M00001.
8. D-Fructose 1,6-bisphosphate => D-Fructose 6-phosphate. D-Fructose 1,6-bisphosphate + H2O <=> D-Fructose 6-phosphate + Orthophosphate (R00762, EC 3.1.3.11). Catalysed by fructose-1,6-bisphosphatase I: fbp (VXM68_13520).

Further reactions
- Pyruvate + Thiamin diphosphate => 2-(alpha-Hydroxyethyl)thiamine diphosphate. Pyruvate + Thiamin diphosphate <=> 2-(alpha-Hydroxyethyl)thiamine diphosphate + CO2 (R00014, EC 1.2.4.1). Catalysed by pyruvate dehydrogenase E1 component subunit alpha: pdhA (VXM68_07575).
- 2-(alpha-Hydroxyethyl)thiamine diphosphate + Enzyme N6-(lipoyl)lysine <=> [Dihydrolipoyllysine-residue acetyltransferase] S-acetyldihydrolipoyllysine + Thiamin diphosphate (R03270, EC 1.2.4.1). Catalysed by pyruvate dehydrogenase E1 component subunit alpha: pdhA.
- [Dihydrolipoyllysine-residue acetyltransferase] S-acetyldihydrolipoyllysine <=> Acetyl-CoA + Enzyme N6-(dihydrolipoyl)lysine. Acetyl-CoA + Enzyme N6-(dihydrolipoyl)lysine <=> CoA + [Dihydrolipoyllysine-residue acetyltransferase] S-acetyldihydrolipoyllysine (R02569, EC 2.3.1.12). Catalysed by pyruvate dehydrogenase E2 component (dihydrolipoyllysine-residue acetyltransferase): VXM68_07580.
- Enzyme N6-(dihydrolipoyl)lysine <=> Enzyme N6-(lipoyl)lysine. Enzyme N6-(dihydrolipoyl)lysine + NAD+ <=> Enzyme N6-(lipoyl)lysine + NADH + H+ (R07618, EC 1.8.1.4). Catalysed by dihydrolipoyl dehydrogenase: lpdA (VXM68_09025), lpdA (VXM68_09040).
- alpha-D-Glucose 6-phosphate <=> beta-D-Glucose 6-phosphate (R02739, EC 5.3.1.9). Catalysed by glucose-6-phosphate isomerase: pgi.
- alpha-D-Glucose 6-phosphate <=> beta-D-Fructose 6-phosphate (R02740, EC 5.3.1.9). Catalysed by glucose-6-phosphate isomerase: pgi.
- Acetate => Acetyl-CoA. ATP + Acetate + CoA <=> AMP + Diphosphate + Acetyl-CoA (R00235, EC 6.2.1.1). Catalysed by acetyl-CoA synthetase: acs (VXM68_02320).
- Acetaldehyde <=> Acetate. Acetaldehyde + NADP+ + H2O <=> Acetate + NADPH + H+ (R00711, EC 1.2.1.-). Catalysed by aldehyde dehydrogenase: VXM68_01860.
- D-Glucose 1-phosphate => alpha-D-Glucose. D-Glucose 1-phosphate + H2O <=> alpha-D-Glucose + Orthophosphate (R00947, EC 3.1.3.10). Catalysed by glucose-1-phosphatase: VXM68_22155.

Modules complete in this genome
- Glycolysis, core module involving three-carbon compounds (M00002)
- Gluconeogenesis, oxaloacetate => fructose-6P (M00003)
- Glycolysis (Embden-Meyerhof pathway), glucose => pyruvate (M00001)
